A KEGG organism pathway
Organism: Ochrobactrum quorumnocens (Prokaryotes > Bacteria > Alphaproteobacteria > Ochrobactrum) (part 2 of 3)
The steps and any description are KEGG's general ones. This genome's genes are matched to them by orthology.

Reaction sequence 15
(7) 2-Methoxy-6-all-trans-polyprenyl-1,4-benzoquinol <=> 5-Methoxy-2-methyl-3-(all-trans-polyprenyl)benzene-1,4-diol. S-Adenosyl-L-methionine + 2-Methoxy-6-all-trans-polyprenyl-1,4-benzoquinol <=> S-Adenosyl-L-homocysteine + 5-Methoxy-2-methyl-3-(all-trans-polyprenyl)benzene-1,4-diol (R09737, EC 2.1.1.201). Catalysed by demethylmenaquinone methyltransferase / 2-methoxy-6-polyprenyl-1,4-benzoquinol methylase: CES85_1999.
(8) 5-Methoxy-2-methyl-3-(all-trans-polyprenyl)benzene-1,4-diol <=> 3-Demethylubiquinol. 5-Methoxy-2-methyl-3-(all-trans-polyprenyl)benzene-1,4-diol + Prephenate + Acceptor <=> 3-Demethylubiquinol + Phenylpyruvate + CO2 + Reduced acceptor (R13441, EC 1.97.1.15). Catalysed by 2-(all-trans-polyprenyl)phenol 6-hydroxylase (prephenate) UbiU: CES85_5152; 2-(all-trans-polyprenyl)phenol 6-hydroxylase (prephenate) UbiV: CES85_5153.
(9) 3-Demethylubiquinol <=> Ubiquinol. S-Adenosyl-L-methionine + 3-Demethylubiquinol <=> S-Adenosyl-L-homocysteine + Ubiquinol (R12657, EC 2.1.1.64). Catalysed by 2-polyprenyl-6-hydroxyphenyl methylase / 3-demethylubiquinone-9 3-methyltransferase: ubiG.

Reaction sequence 16 (genes listed for only part of it)
(1) Ammonia <=> L-Glutamine. ATP + L-Glutamate + Ammonia <=> ADP + Orthophosphate + L-Glutamine (R00253, EC 6.3.1.2). Catalysed by glutamine synthetase: glnA (CES85_1120), glnII (CES85_2906), CES85_3841, CES85_4404.
(2) L-Glutamine <=> Carbamoyl phosphate. 2 ATP + L-Glutamine + HCO3- + H2O <=> 2 ADP + Orthophosphate + L-Glutamate + Carbamoyl phosphate (R00575, EC 6.3.5.5). Catalysed by carbamoyl-phosphate synthase large subunit: carB (CES85_1705); carbamoyl-phosphate synthase small subunit: carA (CES85_1700).
(3) Carbamoyl phosphate <=> L-Citrulline. Carbamoyl phosphate + L-Ornithine <=> Orthophosphate + L-Citrulline (R01398, EC 2.1.3.3). Catalysed by ornithine carbamoyltransferase: argF (CES85_0328).
(4) L-Citrulline <=> N-(L-Arginino)succinate. ATP + L-Citrulline + L-Aspartate <=> AMP + Diphosphate + N-(L-Arginino)succinate (R01954, EC 6.3.4.5). Catalysed by argininosuccinate synthase: argG (CES85_0083).
(5) N-(L-Arginino)succinate <=> L-Arginine. N-(L-Arginino)succinate <=> Fumarate + L-Arginine (R01086, EC 4.3.2.1). Catalysed by argininosuccinate lyase: CES85_2434, CES85_3297, CES85_4761.
(6) L-Arginine <=> CO2 + Ammonia. Reaction R13308. No gene is listed for this step.

Reaction sequence 17
(1) Chorismate <=> Prephenate (R01715, EC 5.4.99.5). Catalysed by chorismate mutase: CES85_2214.
(2) Prephenate <=> Phenylpyruvate. Prephenate <=> Phenylpyruvate + H2O + CO2 (R01373, EC 4.2.1.51). Catalysed by prephenate dehydratase: CES85_0016.
(3) Phenylpyruvate <=> L-Phenylalanine. L-Phenylalanine + 2-Oxoglutarate <=> Phenylpyruvate + L-Glutamate (R00694, EC 2.6.1.1, 2.6.1.9). Catalysed by aspartate aminotransferase: CES85_1715, CES85_3156, CES85_3617; histidinol-phosphate aminotransferase: CES85_0670, hisC.

Reaction sequence 18 (genes listed for only part of it)
(1) L-Valine <=> 3-Methyl-2-oxobutanoic acid. Reaction R01214 (ilvE, CES85_4134), as in step 5 of reaction sequence 1.
(2) 3-Methyl-2-oxobutanoic acid <=> 2-Dehydropantoate. 5,10-Methylenetetrahydrofolate + 3-Methyl-2-oxobutanoic acid + H2O <=> Tetrahydrofolate + 2-Dehydropantoate (R01226, EC 2.1.2.11). Catalysed by 3-methyl-2-oxobutanoate hydroxymethyltransferase: panB (CES85_0364).
(3) 2-Dehydropantoate <=> (R)-Pantoate. Reaction R02472. No gene is listed for this step.
(4) New starting compound: L-Aspartate <=> beta-Alanine. Reaction R00489. No gene is listed for this step.
(5) (R)-Pantoate + beta-Alanine <=> Pantothenate. ATP + (R)-Pantoate + beta-Alanine <=> AMP + Diphosphate + Pantothenate (R02473, EC 6.3.2.1). Catalysed by pantoate--beta-alanine ligase: panC (CES85_0363).

Reaction sequence 19 (genes listed for only part of it)
(1) Dimethylallyl diphosphate + Isopentenyl diphosphate <=> Geranyl diphosphate. Dimethylallyl diphosphate + Isopentenyl diphosphate <=> Diphosphate + Geranyl diphosphate (R01658, EC 2.5.1.1). Catalysed by farnesyl diphosphate synthase: ispA (CES85_2162).
(2) Geranyl diphosphate + Isopentenyl diphosphate <=> trans,trans-Farnesyl diphosphate. Geranyl diphosphate + Isopentenyl diphosphate <=> Diphosphate + trans,trans-Farnesyl diphosphate (R02003, EC 2.5.1.10). Catalysed by farnesyl diphosphate synthase: ispA.
(3) trans,trans-Farnesyl diphosphate + Isopentenyl diphosphate <=> Geranylgeranyl diphosphate. Reaction R02061. No gene is listed for this step.

Further reactions
- Geranylgeranyl diphosphate <=> Prephytoene diphosphate. 2 Geranylgeranyl diphosphate <=> Diphosphate + Prephytoene diphosphate (R02065, EC 2.5.1.32). Catalysed by 15-cis-phytoene synthase: CES85_0960.
- Prephytoene diphosphate <=> 15-cis-Phytoene. Prephytoene diphosphate <=> Diphosphate + 15-cis-Phytoene (R04218, EC 2.5.1.32). Catalysed by 15-cis-phytoene synthase: CES85_0960.
- Acetyl-CoA <=> Acetoacetyl-CoA. 2 Acetyl-CoA <=> CoA + Acetoacetyl-CoA (R00238, EC 2.3.1.9). Catalysed by acetyl-CoA C-acetyltransferase: CES85_1901, CES85_2157, CES85_3528, CES85_4446, CES85_5655, CES85_5682, thlA (CES85_5708).
- trans-Anhydromevalonate 5-phosphate <=> Isopentenyl phosphate. trans-Anhydromevalonate 5-phosphate <=> Isopentenyl phosphate + CO2 (R12895, EC 4.1.1.126). Catalysed by flavin prenyltransferase: CES85_3464, CES85_3658, CES85_5149.
- (5S,6S)-6-Amino-5-hydroxycyclohexa-1,3-diene-1-carboxylate <=> (1R,6S)-6-Amino-5-oxocyclohex-2-ene-1-carboxylate (R09707, EC 5.3.3.17). Catalysed by trans-2,3-dihydro-3-hydroxyanthranilate isomerase: CES85_1510.
- 2-Phosphoglycolate <=> Glycolate. 2-Phosphoglycolate + H2O <=> Glycolate + Orthophosphate (R01334, EC 3.1.3.18). Catalysed by phosphoglycolate phosphatase: CES85_0315, CES85_1118, gph (CES85_1124).
- Glycolate + Oxygen <=> Glyoxylate + Hydrogen peroxide (R00475, EC 1.1.3.15). Catalysed by glycolate dehydrogenase FAD-linked subunit: CES85_4843; glycolate dehydrogenase FAD-binding subunit: CES85_4842; glycolate dehydrogenase iron-sulfur subunit: CES85_4841.
- Hydrogen peroxide <=> Oxygen. 2 Hydrogen peroxide <=> Oxygen + 2 H2O (R00009, EC 1.11.1.6). Catalysed by catalase: katA (CES85_4793).
- Glycine <=> L-Serine. 5,10-Methylenetetrahydrofolate + Glycine + H2O <=> Tetrahydrofolate + L-Serine (R00945, EC 2.1.2.1). Catalysed by glycine hydroxymethyltransferase: CES85_0800.
- Hydroxypyruvate <=> D-Glycerate. D-Glycerate + NAD+ <=> Hydroxypyruvate + NADH + H+ (R01388, EC 1.1.1.26, 1.1.1.81). Catalysed by glyoxylate reductase: CES85_2737; glyoxylate/hydroxypyruvate reductase: CES85_0008, CES85_3102.
- Hydroxypyruvate <=> D-Glycerate. D-Glycerate + NADP+ <=> Hydroxypyruvate + NADPH + H+ (R01392, EC 1.1.1.79, 1.1.1.81). Catalysed by glyoxylate/hydroxypyruvate reductase: CES85_0008, CES85_3102.
- Glycine <=> Ammonia. Glycine + Tetrahydrofolate + NAD+ <=> 5,10-Methylenetetrahydrofolate + Ammonia + CO2 + NADH + H+ (R01221, EC 1.4.1.27). Catalysed by glycine cleavage system P protein (glycine dehydrogenase): gcvP (CES85_4059); dihydrolipoyl dehydrogenase: CES85_1261, CES85_2506, CES85_4240; glycine cleavage system T protein (aminomethyltransferase): gcvT (CES85_4057); glycine cleavage system H protein: gcvH (CES85_4058).
- Demethylmenaquinol <=> Menaquinol. Demethylmenaquinol + S-Adenosyl-L-methionine <=> Menaquinol + S-Adenosyl-L-homocysteine (R09736, EC 2.1.1.163). Catalysed by demethylmenaquinone methyltransferase / 2-methoxy-6-polyprenyl-1,4-benzoquinol methylase: CES85_1999.
- 2-Polyprenyl-6-methoxyphenol <=> 2-Methoxy-6-all-trans-polyprenyl-1,4-benzoquinol. 2-Polyprenyl-6-methoxyphenol + Oxygen <=> 2-Methoxy-6-all-trans-polyprenyl-1,4-benzoquinol + H2O (R12658, EC 1.14.13.-). Catalysed by 2-octaprenyl-6-methoxyphenol hydroxylase: CES85_2484, CES85_3968.
- D-Fructose 6-phosphate <=> D-Mannose 6-phosphate. D-Mannose 6-phosphate <=> D-Fructose 6-phosphate (R00772, EC 5.3.1.8). Catalysed by mannose-1-phosphate guanylyltransferase / mannose-6-phosphate isomerase: CES85_4800.
- D-Mannose 6-phosphate <=> D-Mannose 1-phosphate (R01818, EC 5.4.2.8). Catalysed by phosphomannomutase: CES85_4799.
- D-Mannose 1-phosphate <=> GDP-mannose. GTP + D-Mannose 1-phosphate <=> Diphosphate + GDP-mannose (R00885, EC 2.7.7.13). Catalysed by mannose-1-phosphate guanylyltransferase / mannose-6-phosphate isomerase: CES85_4800.
- L-Galactose <=> L-Galactono-1,4-lactone. L-Galactose + NAD+ <=> L-Galactono-1,4-lactone + NADH + H+ (R07675, EC 1.1.1.122). Catalysed by D-threo-aldose 1-dehydrogenase: pld1 (CES85_0301).
- Glycine <=> 5-Aminolevulinate. Succinyl-CoA + Glycine <=> 5-Aminolevulinate + CoA + CO2 (R00830, EC 2.3.1.37). Catalysed by 5-aminolevulinate synthase: hemA (CES85_0349).
- Anthraniloyl-CoA <=> 2-Methylquinolin-4-ol. Anthraniloyl-CoA + 2 Malonyl-CoA <=> 2-Methylquinolin-4-ol + 3 CO2 + 3 CoA (R12049, EC 2.3.1.-). Catalysed by acyl carrier protein: acpP (CES85_0518).
- Indoleglycerol phosphate <=> Indole. Indoleglycerol phosphate <=> Indole + D-Glyceraldehyde 3-phosphate (R02340, EC 4.2.1.20). Catalysed by tryptophan synthase alpha chain: trpA; tryptophan synthase beta chain: trpB.
- L-Methionine <=> S-Adenosyl-L-methionine. Orthophosphate + Diphosphate + S-Adenosyl-L-methionine <=> ATP + L-Methionine + H2O (R00177, EC 2.5.1.6). Catalysed by S-adenosylmethionine synthetase: metK (CES85_2717).
- L-Arogenate <=> L-Tyrosine. L-Arogenate + NAD+ <=> L-Tyrosine + CO2 + NADH + H+ (R00732, EC 1.3.1.43). Catalysed by cyclohexadieny/prephenate dehydrogenase: CES85_2441.
- L-Arogenate <=> L-Phenylalanine. L-Arogenate <=> L-Phenylalanine + H2O + CO2 (R00691, EC 4.2.1.51). Catalysed by prephenate dehydratase: CES85_0016.
- L-Glutamate + L-Cysteine => gamma-L-Glutamyl-L-cysteine. ATP + L-Glutamate + L-Cysteine <=> ADP + Orthophosphate + gamma-L-Glutamyl-L-cysteine (R00894, EC 6.3.2.2). Catalysed by glutamate---cysteine ligase: CES85_4856.
- trans,trans-Farnesyl diphosphate <=> di-trans,poly-cis-Undecaprenyl diphosphate. trans,trans-Farnesyl diphosphate + 8 Isopentenyl diphosphate <=> di-trans,poly-cis-Undecaprenyl diphosphate + 8 Diphosphate (R06447, EC 2.5.1.31). Catalysed by undecaprenyl diphosphate synthase: uppS (CES85_1296).
- trans,trans-Farnesyl diphosphate <=> all-trans-Octaprenyl diphosphate. trans,trans-Farnesyl diphosphate + 5 Isopentenyl diphosphate <=> all-trans-Octaprenyl diphosphate + 5 Diphosphate (R09248, EC 2.5.1.90). Catalysed by octaprenyl-diphosphate synthase: CES85_0448.
- Acyl-carrier protein + Malonyl-CoA <=> Malonyl-[acyl-carrier protein]. Malonyl-CoA + Acyl-carrier protein <=> CoA + Malonyl-[acyl-carrier protein] (R01626, EC 2.3.1.39). Catalysed by [acyl-carrier-protein] S-malonyltransferase: fabD (CES85_0515).
- Acetyl-CoA <=> Malonyl-CoA. ATP + Acetyl-CoA + HCO3- <=> ADP + Orthophosphate + Malonyl-CoA (R00742, EC 6.4.1.2). Catalysed by acetyl-CoA carboxylase, biotin carboxylase subunit: accC (CES85_0977); acetyl-CoA carboxylase carboxyl transferase subunit alpha: accA (CES85_2542); acetyl-CoA carboxylase carboxyl transferase subunit beta: accD (CES85_2651); acetyl-CoA carboxylase biotin carboxyl carrier protein: accB (CES85_0978); acetyl-CoA/propionyl-CoA/long-chain acyl-CoA carboxylase, biotin carboxylase, biotin carboxyl carrier protein: CES85_3332.
- Acetaldehyde <=> Acetate. Acetaldehyde + NAD+ + H2O <=> Acetate + NADH + H+ (R00710, EC 1.2.1.3). Catalysed by aldehyde dehydrogenase (NAD+): CES85_0841, CES85_2763, CES85_3100, CES85_3540, CES85_4130, CES85_4353, CES85_5003, CES85_5699.
- Acetate <=> Acetyl-CoA. ATP + Acetate + CoA <=> AMP + Diphosphate + Acetyl-CoA (R00235, EC 6.2.1.1). Catalysed by acetyl-CoA synthetase: acs (CES85_2199).
- Acetaldehyde <=> Acetate. Acetaldehyde + NADP+ + H2O <=> Acetate + NADPH + H+ (R00711, EC 1.2.1.-). Catalysed by aldehyde dehydrogenase: CES85_0225.
- Malonyl-CoA <=> Dodecanoyl-[acyl-carrier protein]. Malonyl-CoA + Acetyl-CoA <=> Dodecanoyl-[acyl-carrier protein] (R11671). Catalysed by 3-oxoacyl-[acyl-carrier protein] reductase: CES85_0516, CES85_2553, CES85_3146, CES85_3737, CES85_3825, CES85_4182, CES85_4352, CES85_4421, CES85_4630, CES85_4721, CES85_5103, CES85_5105, CES85_5365; enoyl-[acyl-carrier protein] reductase I: fabI2 (CES85_0471), CES85_2729; [acyl-carrier-protein] S-malonyltransferase: fabD.
- L-Aspartate <=> Oxaloacetate. L-Aspartate + 2-Oxoglutarate <=> Oxaloacetate + L-Glutamate (R00355, EC 2.6.1.1). Catalysed by aspartate aminotransferase: CES85_1715, CES85_3156, CES85_3617.
- Oxaloacetate <=> Phosphoenolpyruvate. ATP + Oxaloacetate <=> ADP + Phosphoenolpyruvate + CO2 (R00341, EC 4.1.1.49). Catalysed by phosphoenolpyruvate carboxykinase (ATP): pckA (CES85_2617).
- Phosphoenolpyruvate + Glycerone <=> Pyruvate + Glycerone phosphate (R01012, EC 2.7.1.121). Catalysed by phosphoenolpyruvate---glycerone phosphotransferase subunit DhaK: CES85_4749, CES85_4751, CES85_5425.
- Pyruvate <=> Phosphoenolpyruvate. ATP + Pyruvate <=> ADP + Phosphoenolpyruvate (R00200, EC 2.7.1.40). Catalysed by pyruvate kinase: pyk (CES85_2134).
- Pyruvate <=> Acetyl-CoA. Pyruvate + CoA + NAD+ <=> Acetyl-CoA + CO2 + NADH + H+ (R00209, EC 1.2.1.104). Catalysed by pyruvate dehydrogenase E1 component subunit alpha: pdhA (CES85_1266); pyruvate dehydrogenase E1 component subunit beta: pdhB (CES85_1265); pyruvate dehydrogenase E1 component: CES85_3278; dihydrolipoyl dehydrogenase: CES85_1261, CES85_2506, CES85_4240; pyruvate dehydrogenase E2 component (dihydrolipoyllysine-residue acetyltransferase): CES85_1264, CES85_3445.
- 4-Coumarate <=> 4-Hydroxystyrene. 4-Coumarate <=> 4-Hydroxystyrene + CO2 (R02952, EC 4.1.1.102). Catalysed by flavin prenyltransferase: CES85_3464, CES85_3658, CES85_5149.
- L-Tyrosine <=> 3-(4-Hydroxyphenyl)pyruvate. L-Tyrosine + 2-Oxoglutarate <=> 3-(4-Hydroxyphenyl)pyruvate + L-Glutamate (R00734, EC 2.6.1.1, 2.6.1.9). Catalysed by aspartate aminotransferase: CES85_1715, CES85_3156, CES85_3617; histidinol-phosphate aminotransferase: CES85_0670, hisC.
- Dimethylallyl diphosphate <=> tRNA containing 6-isopentenyladenosine. Dimethylallyl diphosphate + tRNA adenine <=> Diphosphate + tRNA containing 6-isopentenyladenosine (R01122, EC 2.5.1.75). Catalysed by tRNA dimethylallyltransferase: miaA (CES85_1527).
- Dimethylallyl diphosphate <=> 1-Hydroxy-2-methyl-2-butenyl 4-diphosphate. Dimethylallyl diphosphate + 2 Oxidized ferredoxin + H2O <=> 1-Hydroxy-2-methyl-2-butenyl 4-diphosphate + 2 Reduced ferredoxin + 2 H+ (R08210, EC 1.17.7.4). Catalysed by 4-hydroxy-3-methylbut-2-en-1-yl diphosphate reductase: ispH.
- Diacetyl <=> (S)-Acetoin. Diacetyl + NADH + H+ <=> (S)-Acetoin + NAD+ (R09078, EC 1.1.1.304). Catalysed by meso-butanediol dehydrogenase / (S,S)-butanediol dehydrogenase / diacetyl reductase: CES85_1031, budC (CES85_3326), CES85_3539.
- 2-Oxoglutarate <=> Succinyl-CoA. 2-Oxoglutarate + CoA + NAD+ <=> Succinyl-CoA + CO2 + NADH + H+ (R08549, EC 1.2.1.105). Catalysed by 2-oxoglutarate dehydrogenase E1 component: sucA (CES85_2511); dihydrolipoyl dehydrogenase: CES85_1261, CES85_2506, CES85_4240; 2-oxoglutarate dehydrogenase E2 component (dihydrolipoamide succinyltransferase): sucB (CES85_2510).
- L-Glutamate <=> 2-Oxoglutarate. 2 L-Glutamate + NADP+ <=> L-Glutamine + 2-Oxoglutarate + NADPH + H+ (R00114, EC 1.4.1.13). Catalysed by glutamate synthase (NADPH) large chain: CES85_5492; glutamate synthase (NADPH) small chain: gltD (CES85_5493).
- L-Glutamate <=> L-Glutamyl 5-phosphate. ATP + L-Glutamate <=> ADP + L-Glutamyl 5-phosphate (R00239, EC 2.7.2.11). Catalysed by glutamate 5-kinase: proB (CES85_2237).
- L-Glutamate <=> N-Acetyl-L-glutamate. Acetyl-CoA + L-Glutamate <=> CoA + N-Acetyl-L-glutamate (R00259, EC 2.3.1.1). Catalysed by glutamate N-acetyltransferase / amino-acid N-acetyltransferase: argJ (CES85_2404).
- N-Acetyl-L-glutamate <=> N-Acetyl-L-glutamate 5-phosphate. ATP + N-Acetyl-L-glutamate <=> ADP + N-Acetyl-L-glutamate 5-phosphate (R02649, EC 2.7.2.8). Catalysed by acetylglutamate kinase: argB (CES85_1954).
- Uroporphyrinogen I <=> Coproporphyrinogen I. Uroporphyrinogen I <=> Coproporphyrinogen I + 4 CO2 (R04972, EC 4.1.1.37). Catalysed by uroporphyrinogen decarboxylase: hemE.
- Heme <=> Heme O. Heme + H2O + trans,trans-Farnesyl diphosphate <=> Heme O + Diphosphate (R07411, EC 2.5.1.141). Catalysed by heme o synthase: cyoE (CES85_0535).
- Heme O <=> Heme A. Heme O + H2O + 2 Acceptor <=> Heme A + 2 Reduced acceptor (R07412, EC 1.17.99.9). Catalysed by heme a synthase: CES85_0829.
- Heme <=> Biliverdin-IX-delta. Heme + 3 Reduced acceptor + 3 Oxygen <=> Biliverdin-IX-delta + CO + Fe2+ + 3 Acceptor + 3 H2O (R11816, EC 1.14.99.58). Catalysed by heme oxygenase (biliverdin-IX-beta and delta-forming): CES85_5409; heme oxygenase (biliverdin-IX-beta and delta-forming): CES85_1818.
- 3-Phospho-D-glycerate <=> 3-Phospho-D-glyceroyl phosphate. ATP + 3-Phospho-D-glycerate <=> ADP + 3-Phospho-D-glyceroyl phosphate (R01512, EC 2.7.2.3). Catalysed by phosphoglycerate kinase: CES85_2112.
- 3-Phospho-D-glycerate <=> 3-Phosphonooxypyruvate. 3-Phospho-D-glycerate + NAD+ <=> 3-Phosphonooxypyruvate + NADH + H+ (R01513, EC 1.1.1.95). Catalysed by D-3-phosphoglycerate dehydrogenase / 2-oxoglutarate reductase: serA (CES85_2066), CES85_3335, CES85_4681, CES85_5072.
- L-Serine <=> Pyruvate. L-Serine <=> Pyruvate + Ammonia (R00220, EC 4.3.1.17, 4.3.1.19). Catalysed by L-serine dehydratase: CES85_1314; threonine dehydratase: ilvA (CES85_1173), eutB (CES85_4621), CES85_5761.
- L-Serine <=> O-Phospho-L-serine. O-Phospho-L-serine + H2O <=> L-Serine + Orthophosphate (R00582, EC 3.1.3.3). Catalysed by phosphoserine phosphatase: serB (CES85_1528).
- O-Phospho-L-serine <=> 3-Phosphonooxypyruvate. O-Phospho-L-serine + 2-Oxoglutarate <=> 3-Phosphonooxypyruvate + L-Glutamate (R04173, EC 2.6.1.52). Catalysed by phosphoserine aminotransferase: CES85_2067.
- L-Cystathionine <=> L-Homocysteine. L-Cystathionine + H2O <=> L-Homocysteine + Ammonia + Pyruvate (R01286, EC 4.4.1.13). Catalysed by cysteine-S-conjugate beta-lyase: metC (CES85_0766).
- L-Homocysteine <=> L-Methionine. 5-Methyltetrahydrofolate + L-Homocysteine <=> Tetrahydrofolate + L-Methionine (R00946, EC 2.1.1.13). Catalysed by 5-methyltetrahydrofolate--homocysteine methyltransferase: metH (CES85_0206).
- 2-(2'-Methylthio)ethylmalic acid <=> 3-(2'-Methylthio)ethylmalic acid (R08620, EC 4.2.1.170). Catalysed by 3-isopropylmalate/(R)-2-methylmalate dehydratase large subunit: leuC.
- 2-Oxo-5-methylthiopentanoic acid <=> Homomethionine. 2-Oxo-5-methylthiopentanoic acid + L-Amino acid <=> Homomethionine + 2-Oxo acid (R08622, EC 2.6.1.-). Catalysed by branched-chain amino acid aminotransferase: ilvE, CES85_4134.
- L-Homocysteine <=> L-Methionine. 5-Methyltetrahydropteroyltri-L-glutamate + L-Homocysteine <=> Tetrahydropteroyltri-L-glutamate + L-Methionine (R04405, EC 2.1.1.14). Catalysed by 5-methyltetrahydropteroyltriglutamate--homocysteine methyltransferase: metE (CES85_5296).
- D-Glycerate <=> 2-Phospho-D-glycerate. D-Glycerate + ATP <=> 2-Phospho-D-glycerate + ADP (R08572, EC 2.7.1.165). Catalysed by glycerate 2-kinase: CES85_0395, CES85_4519.
- 2-Phospho-D-glycerate <=> Phosphoenolpyruvate. 2-Phospho-D-glycerate <=> Phosphoenolpyruvate + H2O (R00658, EC 4.2.1.11). Catalysed by enolase 1/2/3: eno (CES85_1270).
- 2-Phospho-D-glycerate <=> 3-Phospho-D-glycerate (R01518, EC 5.4.2.11). Catalysed by 2,3-bisphosphoglycerate-dependent phosphoglycerate mutase: CES85_1983.
- Ammonia <=> L-Glutamine. L-Glutamine + H2O <=> L-Glutamate + Ammonia (R00256, EC 3.5.1.2, 6.3.5.5). Catalysed by carbamoyl-phosphate synthase large subunit: carB; carbamoyl-phosphate synthase small subunit: carA; phosphoribosylformylglycinamidine synthase subunit PurQ / glutaminase: purQ (CES85_0903).
- L-Proline <=> (S)-1-Pyrroline-5-carboxylate. L-Proline + NAD+ <=> (S)-1-Pyrroline-5-carboxylate + NADH + H+ (R01248, EC 1.5.1.2). Catalysed by pyrroline-5-carboxylate reductase: proC (CES85_4429).
- L-Proline <=> (S)-1-Pyrroline-5-carboxylate. L-Proline + NADP+ <=> (S)-1-Pyrroline-5-carboxylate + NADPH + H+ (R01251, EC 1.5.1.2). Catalysed by pyrroline-5-carboxylate reductase: proC.
- L-Proline <=> (S)-1-Pyrroline-5-carboxylate. L-Proline + Quinone <=> (S)-1-Pyrroline-5-carboxylate + Hydroquinone (R01253, EC 1.5.5.2). Catalysed by RHH-type transcriptional regulator, proline utilization regulon repressor / proline dehydrogenase / delta 1-pyrroline-5-carboxylate dehydrogenase: CES85_4069.
- ATP + Glycerol <=> ADP + sn-Glycerol 3-phosphate (R00847, EC 2.7.1.30). Catalysed by glycerol kinase: glpK (CES85_2205).
- Links Glycerol and Glycerone. Glycerol + NAD+ <=> Glycerone + NADH + H+ (R01034, EC 1.1.1.6). Catalysed by glycerol dehydrogenase: gldA (CES85_4671), CES85_4684.
- Links D-Glyceraldehyde and D-Glycerate. D-Glyceraldehyde + NAD+ + H2O <=> D-Glycerate + NADH + H+ (R01752, EC 1.2.1.3). Catalysed by aldehyde dehydrogenase (NAD+): CES85_0841, CES85_2763, CES85_3100, CES85_3540, CES85_4130, CES85_4353, CES85_5003, CES85_5699.
- CDP-diacylglycerol <=> Phosphatidylserine. CDP-diacylglycerol + L-Serine <=> CMP + Phosphatidylserine (R01800, EC 2.7.8.8). Catalysed by CDP-diacylglycerol---serine O-phosphatidyltransferase: pssA (CES85_0499).
- Phosphatidylserine <=> Phosphatidylethanolamine. Phosphatidylserine <=> Phosphatidylethanolamine + CO2 (R02055, EC 4.1.1.65). Catalysed by phosphatidylserine decarboxylase: CES85_0498.
- Phosphatidate <=> CDP-diacylglycerol. CTP + Phosphatidate <=> Diphosphate + CDP-diacylglycerol (R01799, EC 2.7.7.41). Catalysed by phosphatidate cytidylyltransferase: CES85_1294, CES85_5418.
- CDP-diacylglycerol <=> Phosphatidylcholine. CDP-diacylglycerol + Choline <=> CMP + Phosphatidylcholine (R05794, EC 2.7.8.24). Catalysed by phosphatidylcholine synthase: pcs (CES85_3969).
- Phosphatidate <=> 1-Acyl-sn-glycerol 3-phosphate. Phosphatidate + CoA <=> 1-Acyl-sn-glycerol 3-phosphate + Acyl-CoA (R02241, EC 2.3.1.51). Catalysed by 1-acyl-sn-glycerol-3-phosphate acyltransferase: CES85_2449.
- 1,2-Diacyl-sn-glycerol <=> Phosphatidate. ATP + 1,2-Diacyl-sn-glycerol <=> ADP + Phosphatidate (R02240, EC 2.7.1.107). Catalysed by diacylglycerol kinase (ATP): CES85_1129.
- Phosphatidylethanolamine <=> Phosphatidyl-N-methylethanolamine. S-Adenosyl-L-methionine + Phosphatidylethanolamine <=> S-Adenosyl-L-homocysteine + Phosphatidyl-N-methylethanolamine (R02056, EC 2.1.1.17). Catalysed by phosphatidylethanolamine/phosphatidyl-N-methylethanolamine N-methyltransferase: CES85_2680.
- Phosphatidyl-N-methylethanolamine <=> Phosphatidyl-N-dimethylethanolamine. S-Adenosyl-L-methionine + Phosphatidyl-N-methylethanolamine <=> S-Adenosyl-L-homocysteine + Phosphatidyl-N-dimethylethanolamine (R03424, EC 2.1.1.71). Catalysed by phosphatidylethanolamine/phosphatidyl-N-methylethanolamine N-methyltransferase: CES85_2680.
- Phosphatidyl-N-dimethylethanolamine <=> Phosphatidylcholine. S-Adenosyl-L-methionine + Phosphatidyl-N-dimethylethanolamine <=> S-Adenosyl-L-homocysteine + Phosphatidylcholine (R01320, EC 2.1.1.71). Catalysed by phosphatidylethanolamine/phosphatidyl-N-methylethanolamine N-methyltransferase: CES85_2680.
- ADP <=> ATP. ATP + NDP <=> ADP + Nucleoside triphosphate (R00331, EC 2.7.4.6). Catalysed by nucleoside-diphosphate kinase: ndk (CES85_0730).
- L-Glutamate 5-semialdehyde <=> L-Glutamyl 5-phosphate. L-Glutamate 5-semialdehyde + Orthophosphate + NADP+ <=> L-Glutamyl 5-phosphate + NADPH + H+ (R03313, EC 1.2.1.41). Catalysed by glutamate-5-semialdehyde dehydrogenase: proA (CES85_2236).
- N-Acetyl-L-glutamate 5-semialdehyde <=> N-Acetyl-L-glutamate 5-phosphate. N-Acetyl-L-glutamate 5-semialdehyde + Orthophosphate + NADP+ <=> N-Acetyl-L-glutamate 5-phosphate + NADPH + H+ (R03443, EC 1.2.1.38). Catalysed by N-acetyl-gamma-glutamyl-phosphate reductase: argC (CES85_0831).
- L-Ornithine <=> Putrescine. L-Ornithine <=> Putrescine + CO2 (R00670, EC 4.1.1.17). Catalysed by ornithine decarboxylase: CES85_5546.
- L-Ornithine <=> L-Proline. L-Ornithine <=> L-Proline + Ammonia (R00671, EC 4.3.1.12). Catalysed by ornithine cyclodeaminase: CES85_1840, CES85_5141.
- sn-Glycerol 3-phosphate <=> Glycerone phosphate. sn-Glycerol 3-phosphate + NAD+ <=> Glycerone phosphate + NADH + H+ (R00842, EC 1.1.1.94). Catalysed by glycerol-3-phosphate dehydrogenase (NAD(P)+): CES85_2465.
- sn-Glycerol 3-phosphate <=> Glycerone phosphate. sn-Glycerol 3-phosphate + NADP+ <=> Glycerone phosphate + NADPH + H+ (R00844, EC 1.1.1.94). Catalysed by glycerol-3-phosphate dehydrogenase (NAD(P)+): CES85_2465.

The pathway described above: Biosynthesis of secondary metabolites - Ochrobactrum quorumnocens
KEGG pathway och01110
